One subsystem of AGORA2 Acinetobacter baumannii OIFC047, a genome-scale metabolic model of Acinetobacter baumannii OIFC047, version 2.01: 11 reactions and 17 genes.

reaction | equation | compartment | EC | gene rule | PMID
2-Oxo-2,5-dihydrofuran-5-acetate delta3-delat2-isomerase | Muconolactone <=> 5-Oxo-4,5-dihydrofuran-2-acetate | cytosol | 5.3.3.4 | ACIN5047_RS18115 | -
3-oxoadipate enol-lactone hydrolase | 5-Oxo-4,5-dihydrofuran-2-acetate + H2O => 3-Oxoadipate + H+ | cytosol | 3.1.1.24 | ACIN5047_RS13680 or ACIN5047_RS13505 | -
protocatechuate 3,4-dioxygenase | Protocatechuate + O2 => 3-Carboxy-cis,cis-muconate + 2 H+ | cytosol | 1.13.11.3 | ACIN5047_RS13660 or ACIN5047_RS13665 | -
2-Carboxy-2,5-dihydro-5-oxofuran-2-acetate lyase (decyclizing) | 2-Carboxy-2,5-dihydro-5-oxofuran-2-acetate <=> 3-Carboxy-cis,cis-muconate + H+ | cytosol | 5.5.1.2 | ACIN5047_RS13685 | -
3-oxoadipyl-CoA thiolase | CoA + 3-Oxoadipyl-CoA => Acetyl-CoA + Succinyl-CoA | cytosol | 2.3.1.174 | - | -
benzoate 1,2-dioxygenase | benzoate + H+ + NADH + O2 => cis-1,2-dihydroxycyclohexa-3,5-diene-1-carboxylate + NAD+ | cytosol | 1.14.12.10 | (ACIN5047_RS08660 or ACIN5047_RS11985) or (ACIN5047_RS11980 or ACIN5047_RS08655 or ACIN5047_RS13550) | -
1,2-dihydrodihydroxybenzoate dehydrogenase | cis-1,2-dihydroxycyclohexa-3,5-diene-1-carboxylate + NAD+ => Catechol + CO2 + H+ + NADH | cytosol | 1.3.1.25 | ACIN5047_RS08670 | -
catechol 1,2-dioxygenase | Catechol + O2 => cis,cis-Muconate + H+ | cytosol | 1.13.11.1 | ACIN5047_RS18120 | -
muconate cycloisomerase | cis,cis-Muconate + H+ <=> mucolactone | cytosol | 5.5.1.1 | ACIN5047_RS18110 | -
Benzoate 1,2-dioxygenase, NADP | benzoate + H+ + NADPH + O2 => cis-1,2-dihydroxycyclohexa-3,5-diene-1-carboxylate + NADP+ | cytosol | 1.14.12.10 | (ACIN5047_RS08660 or ACIN5047_RS11985) or (ACIN5047_RS13550 or ACIN5047_RS11980 or ACIN5047_RS08655) | -
4-carboxymuconolactone decarboxylase | 2-Carboxy-2,5-dihydro-5-oxofuran-2-acetate + H+ => 5-Oxo-4,5-dihydrofuran-2-acetate + CO2 | cytosol | 4.1.1.44 | ACIN5047_RS13670 or ACIN5047_RS15945 or ACIN5047_RS07905 | -

Genes: ACIN5047_RS18115, ACIN5047_RS13660, ACIN5047_RS13665, ACIN5047_RS08660, ACIN5047_RS11985, ACIN5047_RS11980, ACIN5047_RS08655, ACIN5047_RS13550, ACIN5047_RS08670, ACIN5047_RS18120, ACIN5047_RS13670, ACIN5047_RS15945, ACIN5047_RS07905, ACIN5047_RS18110, ACIN5047_RS13680, ACIN5047_RS13505, ACIN5047_RS13685

Subsystem: Benzoate degradation